Pathway: Exopolysaccharide biosynthesis - Streptococcus pneumoniae TIGR4 (virulent serotype 4)
KEGG pathway spn00543
Organism: Streptococcus pneumoniae TIGR4 (virulent serotype 4) (Prokaryotes > Bacteria > Bacilli > Streptococcus)
Genes are placed on KEGG's reference pathway by orthology. The organism may not use every step.
Class: Metabolism > Glycan biosynthesis and metabolism

Genes
* cysE (SP_0589): serine acetyltransferase [K00640; EC 2.3.1.30]
